De Novo Triacylglycerol Biosynthesis TG(18:0/18:0/22:5(4Z,7Z,10Z,13Z,16Z)) (SMP0089832, PW090852)

Organism: Rattus norvegicus
Category: Metabolite Pathway / Metabolic
Propagated by homology from SMP0018319

Description:
A triglyceride (TG, triacylglycerol, TAG, or triacylglyceride) is an ester derived from glycerol and three fatty acids. Triglycerides are the main constituents of body fat in humans and other animals, as well as vegetable fat. They are also present in the blood to enable the bidirectional transference of adipose fat and blood glucose from the liver, and are a major component of human skin oils (Wikipedia). De novo biosynthesis of triglycerides is also known as the phosphatidic acid pathway, and it is mainly associated with the liver and adipose tissue. All membrane-localized enzymes are coloured dark green in the image. First, dihydroxyacetone phosphate (or glycerone phosphate) from glycolysis is used by the cytosolic enzyme glycerol-3-phosphate dehydrogenase [NAD(+)] to synthesize sn-glycerol 3-phosphate. Second, the mitochondrial outer membrane enzyme glycerol-3-phosphate acyltransferase esterifies an acyl-group to the sn-1 position of sn-glycerol 3-phosphate to form 1-acyl-sn-glycerol 3-phosphate (lysophosphatidic acid or LPA). The next three steps are localized to the endoplasmic reticulum membrane. The enzyme 1-acyl-sn-glycerol-3-phosphate acyltransferase converts LPA into phosphatidic acid (1,2-diacyl-sn-glycerol 3-phosphate) by esterifying an acyl-group to the sn-2 position of the glycerol backbone. Next, magnesium-dependent phosphatidate phosphatase catalyzes the conversion of phosphatidic acid into diacylglycerol. Last, the enzyme diacylglycerol O-acyltransferase synthesizes triacylglycerol from diacylglycerol and a fatty acyl-CoA.

Reactions:
1. NADH + Dihydroxyacetone phosphate + Hydrogen Ion => NAD + Glycerol 3-phosphate; catalyst: Glycerol-3-phosphate dehydrogenase [NAD(+)], cytoplasmic (Gpd1l)
2. Stearoyl-CoA + Glycerol 3-phosphate => Coenzyme A + LPA(18:0/0:0); catalyst: Glycerol-3-phosphate acyltransferase 2, mitochondrial (Gpat2)
3. Transport: LPA(18:0/0:0) [Mitochondrial Outer Membrane] => LPA(18:0/0:0) [Endoplasmic Reticulum Membrane]
4. Stearoyl-CoA + LPA(18:0/0:0) => Coenzyme A + PA(18:0/18:0); catalyst: 1-acylglycerol-3-phosphate O-acyltransferase 1
5. Water + PA(18:0/18:0) => DG(18:0/18:0/0:0) + Phosphate; catalyst: Lipin 2
6. Osbondoyl-CoA + DG(18:0/18:0/0:0) => Coenzyme A + TG(18:0/18:0/22:5(4Z,7Z,10Z,13Z,16Z)); catalyst: Diacylglycerol O-acyltransferase (Dgat1)

Linked pathways:
Glycolysis via Dihydroxyacetone phosphate

Proteins:
Glycerol-3-phosphate dehydrogenase [NAD(+)] (Gpd1l, D3ZAP9); Glycerol-3-phosphate acyltransferase 2, mitochondrial (Gpat2, D3ZI76); 1-acylglycerol-3-phosphate O-acyltransferase 1; Lipin 2; Diacylglycerol O-acyltransferase 1 (Dgat1, Q9ERM3)

Metabolites:
Coenzyme A; DG(18:0/18:0/0:0); Dihydroxyacetone phosphate; Glycerol 3-phosphate; Hydrogen Ion; LPA(18:0/0:0); NAD; NADH; Osbondoyl-CoA; PA(18:0/18:0); Phosphate; Stearoyl-CoA; TG(18:0/18:0/22:5(4Z,7Z,10Z,13Z,16Z)); Water

References:
PMID 15057822, PMID 22673903